Metabolic pathways - Shewanella sp. H8 (part 1 of 8)
KEGG pathway sheh01100
Organism: Shewanella sp. H8 (Prokaryotes > Bacteria > other Gammaproteobacteria > Shewanella)
Projected from a reference pathway through KEGG orthologs, so not all of it need apply to this organism.
Class: Pathway map

Fatty acid biosynthesis, elongation (module M00083, complete in this genome):
(1) Acetyl-[acyl-carrier protein] + Malonyl-[acyl-carrier protein] <=> Acetoacetyl-[acp]. Acetyl-[acyl-carrier protein] + Malonyl-[acyl-carrier protein] <=> Acetoacetyl-[acp] + CO2 + Acyl-carrier protein (R04355, EC 2.3.1.179, 2.3.1.41). Catalysed by 3-oxoacyl-[acyl-carrier-protein] synthase I: ABIS04_01520, fabB (ABIS04_12120); 3-oxoacyl-[acyl-carrier-protein] synthase II: ABIS04_01505, fabF (ABIS04_11495).
(2) Acetoacetyl-[acp] <=> (3R)-3-Hydroxybutanoyl-[acyl-carrier protein]. (3R)-3-Hydroxybutanoyl-[acyl-carrier protein] + NADP+ <=> Acetoacetyl-[acp] + NADPH + H+ (R04533, EC 1.1.1.100). Catalysed by 3-oxoacyl-[acyl-carrier protein] reductase: ABIS04_01510, fabG (ABIS04_11505), ABIS04_12370.
(3) (3R)-3-Hydroxybutanoyl-[acyl-carrier protein] <=> But-2-enoyl-[acyl-carrier protein]. (3R)-3-Hydroxybutanoyl-[acyl-carrier protein] <=> But-2-enoyl-[acyl-carrier protein] + H2O (R04428, EC 4.2.1.59). Catalysed by 3-hydroxyacyl-[acyl-carrier protein] dehydratase / trans-2-decenoyl-[acyl-carrier protein] isomerase: fabA (ABIS04_06260); 3-hydroxyacyl-[acyl-carrier-protein] dehydratase: fabZ (ABIS04_12670).
(4) But-2-enoyl-[acyl-carrier protein] <=> Butyryl-[acp]. Butyryl-[acp] + NAD+ <=> But-2-enoyl-[acyl-carrier protein] + NADH + H+ (R04429, EC 1.3.1.9). Catalysed by enoyl-[acyl-carrier protein] reductase / trans-2-enoyl-CoA reductase (NAD+): fabV (ABIS04_06590).
(5) Butyryl-[acp] + Malonyl-[acyl-carrier protein] <=> 3-Oxohexanoyl-[acp]. Butyryl-[acp] + Malonyl-[acyl-carrier protein] <=> 3-Oxohexanoyl-[acp] + CO2 + Acyl-carrier protein (R04952, EC 2.3.1.179, 2.3.1.41). Catalysed by 3-oxoacyl-[acyl-carrier-protein] synthase I: ABIS04_01520, fabB; 3-oxoacyl-[acyl-carrier-protein] synthase II: ABIS04_01505, fabF.
(6) 3-Oxohexanoyl-[acp] <=> (3R)-3-Hydroxyhexanoyl-[acyl-carrier protein]. (3R)-3-Hydroxyhexanoyl-[acyl-carrier protein] + NADP+ <=> 3-Oxohexanoyl-[acp] + NADPH + H+ (R04953, EC 1.1.1.100). Catalysed by 3-oxoacyl-[acyl-carrier protein] reductase: ABIS04_01510, fabG, ABIS04_12370.
(7) (3R)-3-Hydroxyhexanoyl-[acyl-carrier protein] <=> trans-Hex-2-enoyl-[acp]. (3R)-3-Hydroxyhexanoyl-[acyl-carrier protein] <=> trans-Hex-2-enoyl-[acp] + H2O (R04954, EC 4.2.1.59). Catalysed by 3-hydroxyacyl-[acyl-carrier protein] dehydratase / trans-2-decenoyl-[acyl-carrier protein] isomerase: fabA; 3-hydroxyacyl-[acyl-carrier-protein] dehydratase: fabZ.
(8) trans-Hex-2-enoyl-[acp] <=> Hexanoyl-[acp]. Hexanoyl-[acp] + NAD+ <=> trans-Hex-2-enoyl-[acp] + NADH + H+ (R04955, EC 1.3.1.9). Catalysed by enoyl-[acyl-carrier protein] reductase / trans-2-enoyl-CoA reductase (NAD+): fabV.
(9) Hexanoyl-[acp] + Malonyl-[acyl-carrier protein] <=> 3-Oxooctanoyl-[acp]. Hexanoyl-[acp] + Malonyl-[acyl-carrier protein] <=> 3-Oxooctanoyl-[acp] + CO2 + Acyl-carrier protein (R04957, EC 2.3.1.179, 2.3.1.41). Catalysed by 3-oxoacyl-[acyl-carrier-protein] synthase I: ABIS04_01520, fabB; 3-oxoacyl-[acyl-carrier-protein] synthase II: ABIS04_01505, fabF.
(10) 3-Oxooctanoyl-[acp] <=> (3R)-3-Hydroxyoctanoyl-[acyl-carrier protein]. (3R)-3-Hydroxyoctanoyl-[acyl-carrier protein] + NADP+ <=> 3-Oxooctanoyl-[acp] + NADPH + H+ (R04536, EC 1.1.1.100). Catalysed by 3-oxoacyl-[acyl-carrier protein] reductase: ABIS04_01510, fabG, ABIS04_12370.
(11) (3R)-3-Hydroxyoctanoyl-[acyl-carrier protein] <=> trans-Oct-2-enoyl-[acp]. (3R)-3-Hydroxyoctanoyl-[acyl-carrier protein] <=> trans-Oct-2-enoyl-[acp] + H2O (R04537, EC 4.2.1.59). Catalysed by 3-hydroxyacyl-[acyl-carrier protein] dehydratase / trans-2-decenoyl-[acyl-carrier protein] isomerase: fabA; 3-hydroxyacyl-[acyl-carrier-protein] dehydratase: fabZ.
(12) trans-Oct-2-enoyl-[acp] <=> Octanoyl-[acp]. Octanoyl-[acp] + NAD+ <=> trans-Oct-2-enoyl-[acp] + NADH + H+ (R04958, EC 1.3.1.9). Catalysed by enoyl-[acyl-carrier protein] reductase / trans-2-enoyl-CoA reductase (NAD+): fabV.
(13) Octanoyl-[acp] + Malonyl-[acyl-carrier protein] <=> 3-Oxodecanoyl-[acp]. Octanoyl-[acp] + Malonyl-[acyl-carrier protein] <=> 3-Oxodecanoyl-[acp] + CO2 + Acyl-carrier protein (R04960, EC 2.3.1.179, 2.3.1.41). Catalysed by 3-oxoacyl-[acyl-carrier-protein] synthase I: ABIS04_01520, fabB; 3-oxoacyl-[acyl-carrier-protein] synthase II: ABIS04_01505, fabF.
(14) 3-Oxodecanoyl-[acp] <=> (3R)-3-Hydroxydecanoyl-[acyl-carrier protein]. (3R)-3-Hydroxydecanoyl-[acyl-carrier protein] + NADP+ <=> 3-Oxodecanoyl-[acp] + NADPH (R04534, EC 1.1.1.100). Catalysed by 3-oxoacyl-[acyl-carrier protein] reductase: ABIS04_01510, fabG, ABIS04_12370.
(15) (3R)-3-Hydroxydecanoyl-[acyl-carrier protein] <=> trans-Dec-2-enoyl-[acp]. (3R)-3-Hydroxydecanoyl-[acyl-carrier protein] <=> trans-Dec-2-enoyl-[acp] + H2O (R04535, EC 4.2.1.59). Catalysed by 3-hydroxyacyl-[acyl-carrier protein] dehydratase / trans-2-decenoyl-[acyl-carrier protein] isomerase: fabA; 3-hydroxyacyl-[acyl-carrier-protein] dehydratase: fabZ.
(16) trans-Dec-2-enoyl-[acp] <=> Decanoyl-[acp]. Decanoyl-[acp] + NAD+ <=> trans-Dec-2-enoyl-[acp] + NADH + H+ (R04961, EC 1.3.1.9). Catalysed by enoyl-[acyl-carrier protein] reductase / trans-2-enoyl-CoA reductase (NAD+): fabV.
(17) Decanoyl-[acp] + Malonyl-[acyl-carrier protein] <=> 3-Oxododecanoyl-[acp]. Decanoyl-[acp] + Malonyl-[acyl-carrier protein] <=> 3-Oxododecanoyl-[acp] + CO2 + Acyl-carrier protein (R04963, EC 2.3.1.179, 2.3.1.41). Catalysed by 3-oxoacyl-[acyl-carrier-protein] synthase I: ABIS04_01520, fabB; 3-oxoacyl-[acyl-carrier-protein] synthase II: ABIS04_01505, fabF.
(18) 3-Oxododecanoyl-[acp] <=> (3R)-3-Hydroxydodecanoyl-[acyl-carrier protein]. (3R)-3-Hydroxydodecanoyl-[acyl-carrier protein] + NADP+ <=> 3-Oxododecanoyl-[acp] + NADPH + H+ (R04964, EC 1.1.1.100). Catalysed by 3-oxoacyl-[acyl-carrier protein] reductase: ABIS04_01510, fabG, ABIS04_12370.
(19) (3R)-3-Hydroxydodecanoyl-[acyl-carrier protein] <=> trans-Dodec-2-enoyl-[acp]. (3R)-3-Hydroxydodecanoyl-[acyl-carrier protein] <=> trans-Dodec-2-enoyl-[acp] + H2O (R04965, EC 4.2.1.59). Catalysed by 3-hydroxyacyl-[acyl-carrier protein] dehydratase / trans-2-decenoyl-[acyl-carrier protein] isomerase: fabA; 3-hydroxyacyl-[acyl-carrier-protein] dehydratase: fabZ.
(20) trans-Dodec-2-enoyl-[acp] <=> Dodecanoyl-[acyl-carrier protein]. Dodecanoyl-[acyl-carrier protein] + NAD+ <=> trans-Dodec-2-enoyl-[acp] + NADH + H+ (R04724, EC 1.3.1.9). Catalysed by enoyl-[acyl-carrier protein] reductase / trans-2-enoyl-CoA reductase (NAD+): fabV.
(21) Dodecanoyl-[acyl-carrier protein] + Malonyl-[acyl-carrier protein] <=> 3-Oxotetradecanoyl-[acp]. Dodecanoyl-[acyl-carrier protein] + Malonyl-[acyl-carrier protein] <=> 3-Oxotetradecanoyl-[acp] + CO2 + Acyl-carrier protein (R04726, EC 2.3.1.179, 2.3.1.41). Catalysed by 3-oxoacyl-[acyl-carrier-protein] synthase I: ABIS04_01520, fabB; 3-oxoacyl-[acyl-carrier-protein] synthase II: ABIS04_01505, fabF.
(22) 3-Oxotetradecanoyl-[acp] <=> (3R)-3-Hydroxytetradecanoyl-[acyl-carrier protein]. (3R)-3-Hydroxytetradecanoyl-[acyl-carrier protein] + NADP+ <=> 3-Oxotetradecanoyl-[acp] + NADPH + H+ (R04566, EC 1.1.1.100). Catalysed by 3-oxoacyl-[acyl-carrier protein] reductase: ABIS04_01510, fabG, ABIS04_12370.
(23) (3R)-3-Hydroxytetradecanoyl-[acyl-carrier protein] <=> trans-Tetradec-2-enoyl-[acp]. (3R)-3-Hydroxytetradecanoyl-[acyl-carrier protein] <=> trans-Tetradec-2-enoyl-[acp] + H2O (R04568, EC 4.2.1.59). Catalysed by 3-hydroxyacyl-[acyl-carrier protein] dehydratase / trans-2-decenoyl-[acyl-carrier protein] isomerase: fabA; 3-hydroxyacyl-[acyl-carrier-protein] dehydratase: fabZ.
(24) trans-Tetradec-2-enoyl-[acp] <=> Tetradecanoyl-[acp]. Tetradecanoyl-[acp] + NAD+ <=> trans-Tetradec-2-enoyl-[acp] + NADH + H+ (R04966, EC 1.3.1.9). Catalysed by enoyl-[acyl-carrier protein] reductase / trans-2-enoyl-CoA reductase (NAD+): fabV.
(25) Tetradecanoyl-[acp] + Malonyl-[acyl-carrier protein] <=> 3-Oxohexadecanoyl-[acp]. Tetradecanoyl-[acp] + Malonyl-[acyl-carrier protein] <=> 3-Oxohexadecanoyl-[acp] + CO2 + Acyl-carrier protein (R04968, EC 2.3.1.179, 2.3.1.41). Catalysed by 3-oxoacyl-[acyl-carrier-protein] synthase I: ABIS04_01520, fabB; 3-oxoacyl-[acyl-carrier-protein] synthase II: ABIS04_01505, fabF.
(26) 3-Oxohexadecanoyl-[acp] <=> (3R)-3-Hydroxypalmitoyl-[acyl-carrier protein]. (3R)-3-Hydroxypalmitoyl-[acyl-carrier protein] + NADP+ <=> 3-Oxohexadecanoyl-[acp] + NADPH + H+ (R04543, EC 1.1.1.100). Catalysed by 3-oxoacyl-[acyl-carrier protein] reductase: ABIS04_01510, fabG, ABIS04_12370.
(27) (3R)-3-Hydroxypalmitoyl-[acyl-carrier protein] <=> trans-Hexadec-2-enoyl-[acp]. (3R)-3-Hydroxypalmitoyl-[acyl-carrier protein] <=> trans-Hexadec-2-enoyl-[acp] + H2O (R04544, EC 4.2.1.59). Catalysed by 3-hydroxyacyl-[acyl-carrier protein] dehydratase / trans-2-decenoyl-[acyl-carrier protein] isomerase: fabA; 3-hydroxyacyl-[acyl-carrier-protein] dehydratase: fabZ.
(28) trans-Hexadec-2-enoyl-[acp] <=> Hexadecanoyl-[acp]. Hexadecanoyl-[acp] + NAD+ <=> trans-Hexadec-2-enoyl-[acp] + NADH + H+ (R04969, EC 1.3.1.9). Catalysed by enoyl-[acyl-carrier protein] reductase / trans-2-enoyl-CoA reductase (NAD+): fabV.

beta-Oxidation (module M00087, complete in this genome):
(1) Palmitoyl-CoA <=> trans-Hexadec-2-enoyl-CoA. Palmitoyl-CoA + FAD <=> trans-Hexadec-2-enoyl-CoA + FADH2 (R01279, EC 1.3.8.7, 1.3.99.-). Catalysed by acyl-CoA dehydrogenase: ABIS04_09245; acyl-CoA dehydrogenase: ABIS04_10040, fadE (ABIS04_10140).
(2) trans-Hexadec-2-enoyl-CoA <=> (S)-3-Hydroxyhexadecanoyl-CoA. (S)-3-Hydroxyhexadecanoyl-CoA <=> trans-Hexadec-2-enoyl-CoA + H2O (R04738, EC 4.2.1.17). Catalysed by 3-hydroxyacyl-CoA dehydrogenase / enoyl-CoA hydratase / 3-hydroxybutyryl-CoA epimerase: fadJ (ABIS04_06145); 3-hydroxyacyl-CoA dehydrogenase / enoyl-CoA hydratase / 3-hydroxybutyryl-CoA epimerase / enoyl-CoA isomerase: fadB (ABIS04_00065).
(3) (S)-3-Hydroxyhexadecanoyl-CoA <=> 3-Oxopalmitoyl-CoA. (S)-3-Hydroxyhexadecanoyl-CoA + NAD+ <=> 3-Oxopalmitoyl-CoA + NADH + H+ (R04737, EC 1.1.1.35). Catalysed by 3-hydroxyacyl-CoA dehydrogenase / enoyl-CoA hydratase / 3-hydroxybutyryl-CoA epimerase: fadJ; 3-hydroxyacyl-CoA dehydrogenase / enoyl-CoA hydratase / 3-hydroxybutyryl-CoA epimerase / enoyl-CoA isomerase: fadB.
(4) 3-Oxopalmitoyl-CoA <=> Tetradecanoyl-CoA + Acetyl-CoA. Tetradecanoyl-CoA + Acetyl-CoA <=> CoA + 3-Oxopalmitoyl-CoA (R03991, EC 2.3.1.16). Catalysed by acetyl-CoA acyltransferase: fadA (ABIS04_00060), fadI (ABIS04_06140), ABIS04_09275.
(5) Tetradecanoyl-CoA <=> trans-Tetradec-2-enoyl-CoA. Tetradecanoyl-CoA + FAD <=> trans-Tetradec-2-enoyl-CoA + FADH2 (R03990, EC 1.3.8.7, 1.3.99.-). Catalysed by acyl-CoA dehydrogenase: ABIS04_09245; acyl-CoA dehydrogenase: ABIS04_10040, fadE.
(6) trans-Tetradec-2-enoyl-CoA <=> (S)-3-Hydroxytetradecanoyl-CoA. (S)-3-Hydroxytetradecanoyl-CoA <=> trans-Tetradec-2-enoyl-CoA + H2O (R04740, EC 4.2.1.17). Catalysed by 3-hydroxyacyl-CoA dehydrogenase / enoyl-CoA hydratase / 3-hydroxybutyryl-CoA epimerase: fadJ; 3-hydroxyacyl-CoA dehydrogenase / enoyl-CoA hydratase / 3-hydroxybutyryl-CoA epimerase / enoyl-CoA isomerase: fadB.
(7) (S)-3-Hydroxytetradecanoyl-CoA <=> 3-Oxotetradecanoyl-CoA. (S)-3-Hydroxytetradecanoyl-CoA + NAD+ <=> 3-Oxotetradecanoyl-CoA + NADH (R04739, EC 1.1.1.35). Catalysed by 3-hydroxyacyl-CoA dehydrogenase / enoyl-CoA hydratase / 3-hydroxybutyryl-CoA epimerase: fadJ; 3-hydroxyacyl-CoA dehydrogenase / enoyl-CoA hydratase / 3-hydroxybutyryl-CoA epimerase / enoyl-CoA isomerase: fadB.
(8) 3-Oxotetradecanoyl-CoA <=> Lauroyl-CoA + Acetyl-CoA. Lauroyl-CoA + Acetyl-CoA <=> CoA + 3-Oxotetradecanoyl-CoA (R03858, EC 2.3.1.16). Catalysed by acetyl-CoA acyltransferase: fadA, fadI, ABIS04_09275.
(9) Lauroyl-CoA <=> 2-trans-Dodecenoyl-CoA. Lauroyl-CoA + FAD <=> 2-trans-Dodecenoyl-CoA + FADH2 (R03857, EC 1.3.8.7, 1.3.99.-). Catalysed by acyl-CoA dehydrogenase: ABIS04_09245; acyl-CoA dehydrogenase: ABIS04_10040, fadE.
(10) 2-trans-Dodecenoyl-CoA <=> (S)-3-Hydroxydodecanoyl-CoA. (S)-3-Hydroxydodecanoyl-CoA <=> 2-trans-Dodecenoyl-CoA + H2O (R04170, EC 4.2.1.17). Catalysed by 3-hydroxyacyl-CoA dehydrogenase / enoyl-CoA hydratase / 3-hydroxybutyryl-CoA epimerase: fadJ; 3-hydroxyacyl-CoA dehydrogenase / enoyl-CoA hydratase / 3-hydroxybutyryl-CoA epimerase / enoyl-CoA isomerase: fadB.
(11) (S)-3-Hydroxydodecanoyl-CoA <=> 3-Oxododecanoyl-CoA. (S)-3-Hydroxydodecanoyl-CoA + NAD+ <=> 3-Oxododecanoyl-CoA + NADH + H+ (R04741, EC 1.1.1.35). Catalysed by 3-hydroxyacyl-CoA dehydrogenase / enoyl-CoA hydratase / 3-hydroxybutyryl-CoA epimerase: fadJ; 3-hydroxyacyl-CoA dehydrogenase / enoyl-CoA hydratase / 3-hydroxybutyryl-CoA epimerase / enoyl-CoA isomerase: fadB.
(12) 3-Oxododecanoyl-CoA <=> Decanoyl-CoA + Acetyl-CoA. Decanoyl-CoA + Acetyl-CoA <=> CoA + 3-Oxododecanoyl-CoA (R04742, EC 2.3.1.16). Catalysed by acetyl-CoA acyltransferase: fadA, fadI, ABIS04_09275.
(13) Decanoyl-CoA <=> trans-Dec-2-enoyl-CoA. Decanoyl-CoA + FAD <=> trans-Dec-2-enoyl-CoA + FADH2 (R04754, EC 1.3.8.7, 1.3.99.-). Catalysed by acyl-CoA dehydrogenase: ABIS04_09245; acyl-CoA dehydrogenase: ABIS04_10040, fadE.
(14) trans-Dec-2-enoyl-CoA <=> (S)-Hydroxydecanoyl-CoA. (S)-Hydroxydecanoyl-CoA <=> trans-Dec-2-enoyl-CoA + H2O (R04744, EC 4.2.1.17). Catalysed by 3-hydroxyacyl-CoA dehydrogenase / enoyl-CoA hydratase / 3-hydroxybutyryl-CoA epimerase: fadJ; 3-hydroxyacyl-CoA dehydrogenase / enoyl-CoA hydratase / 3-hydroxybutyryl-CoA epimerase / enoyl-CoA isomerase: fadB.
(15) (S)-Hydroxydecanoyl-CoA <=> 3-Oxodecanoyl-CoA. Reaction R04743. No gene is listed for this step.
(16) 3-Oxodecanoyl-CoA <=> Octanoyl-CoA + Acetyl-CoA. Octanoyl-CoA + Acetyl-CoA <=> CoA + 3-Oxodecanoyl-CoA (R03778, EC 2.3.1.16). Catalysed by acetyl-CoA acyltransferase: fadA, fadI, ABIS04_09275.
(17) Octanoyl-CoA <=> trans-Oct-2-enoyl-CoA. Octanoyl-CoA + FAD <=> trans-Oct-2-enoyl-CoA + FADH2 (R03777, EC 1.3.8.7, 1.3.99.-). Catalysed by acyl-CoA dehydrogenase: ABIS04_09245; acyl-CoA dehydrogenase: ABIS04_10040, fadE.
(18) trans-Oct-2-enoyl-CoA <=> (S)-3-Hydroxyoctanoyl-CoA. (S)-3-Hydroxyoctanoyl-CoA <=> trans-Oct-2-enoyl-CoA + H2O (R04746, EC 4.2.1.17). Catalysed by 3-hydroxyacyl-CoA dehydrogenase / enoyl-CoA hydratase / 3-hydroxybutyryl-CoA epimerase: fadJ; 3-hydroxyacyl-CoA dehydrogenase / enoyl-CoA hydratase / 3-hydroxybutyryl-CoA epimerase / enoyl-CoA isomerase: fadB.
(19) (S)-3-Hydroxyoctanoyl-CoA <=> 3-Oxooctanoyl-CoA. (S)-3-Hydroxyoctanoyl-CoA + NAD+ <=> 3-Oxooctanoyl-CoA + NADH + H+ (R04745, EC 1.1.1.35). Catalysed by 3-hydroxyacyl-CoA dehydrogenase / enoyl-CoA hydratase / 3-hydroxybutyryl-CoA epimerase: fadJ; 3-hydroxyacyl-CoA dehydrogenase / enoyl-CoA hydratase / 3-hydroxybutyryl-CoA epimerase / enoyl-CoA isomerase: fadB.
(20) 3-Oxooctanoyl-CoA <=> Hexanoyl-CoA + Acetyl-CoA. Hexanoyl-CoA + Acetyl-CoA <=> CoA + 3-Oxooctanoyl-CoA (R04747, EC 2.3.1.16). Catalysed by acetyl-CoA acyltransferase: fadA, fadI, ABIS04_09275.
(21) Hexanoyl-CoA <=> trans-Hex-2-enoyl-CoA. Hexanoyl-CoA + FAD <=> trans-Hex-2-enoyl-CoA + FADH2 (R04751, EC 1.3.8.7, 1.3.99.-). Catalysed by acyl-CoA dehydrogenase: ABIS04_09245; acyl-CoA dehydrogenase: ABIS04_10040, fadE.
(22) trans-Hex-2-enoyl-CoA <=> (S)-Hydroxyhexanoyl-CoA. (S)-Hydroxyhexanoyl-CoA <=> trans-Hex-2-enoyl-CoA + H2O (R04749, EC 4.2.1.17). Catalysed by 3-hydroxyacyl-CoA dehydrogenase / enoyl-CoA hydratase / 3-hydroxybutyryl-CoA epimerase: fadJ; 3-hydroxyacyl-CoA dehydrogenase / enoyl-CoA hydratase / 3-hydroxybutyryl-CoA epimerase / enoyl-CoA isomerase: fadB.
(23) (S)-Hydroxyhexanoyl-CoA <=> 3-Oxohexanoyl-CoA. (S)-Hydroxyhexanoyl-CoA + NAD+ <=> 3-Oxohexanoyl-CoA + NADH + H+ (R04748, EC 1.1.1.35). Catalysed by 3-hydroxyacyl-CoA dehydrogenase / enoyl-CoA hydratase / 3-hydroxybutyryl-CoA epimerase: fadJ; 3-hydroxyacyl-CoA dehydrogenase / enoyl-CoA hydratase / 3-hydroxybutyryl-CoA epimerase / enoyl-CoA isomerase: fadB.
(24) 3-Oxohexanoyl-CoA <=> Butanoyl-CoA + Acetyl-CoA. Acetyl-CoA + Butanoyl-CoA <=> CoA + 3-Oxohexanoyl-CoA (R01177, EC 2.3.1.16, 2.3.1.9). Catalysed by acetyl-CoA C-acetyltransferase: ABIS04_12400; acetyl-CoA acyltransferase: fadA, fadI, ABIS04_09275.
(25) Butanoyl-CoA <=> Crotonoyl-CoA. Butanoyl-CoA + FAD <=> FADH2 + Crotonoyl-CoA (R01175, EC 1.3.8.7, 1.3.99.-). Catalysed by acyl-CoA dehydrogenase: ABIS04_09245; acyl-CoA dehydrogenase: ABIS04_10040, fadE.
(26) Crotonoyl-CoA <=> (S)-3-Hydroxybutanoyl-CoA. (S)-3-Hydroxybutanoyl-CoA <=> Crotonoyl-CoA + H2O (R03026, EC 4.2.1.17). Catalysed by 3-hydroxyacyl-CoA dehydrogenase / enoyl-CoA hydratase / 3-hydroxybutyryl-CoA epimerase: fadJ; 3-hydroxyacyl-CoA dehydrogenase / enoyl-CoA hydratase / 3-hydroxybutyryl-CoA epimerase / enoyl-CoA isomerase: fadB.
(27) (S)-3-Hydroxybutanoyl-CoA <=> Acetoacetyl-CoA. (S)-3-Hydroxybutanoyl-CoA + NAD+ <=> Acetoacetyl-CoA + NADH + H+ (R01975, EC 1.1.1.35). Catalysed by 3-hydroxyacyl-CoA dehydrogenase / enoyl-CoA hydratase / 3-hydroxybutyryl-CoA epimerase: fadJ; 3-hydroxyacyl-CoA dehydrogenase / enoyl-CoA hydratase / 3-hydroxybutyryl-CoA epimerase / enoyl-CoA isomerase: fadB.
(28) Acetoacetyl-CoA <=> Acetyl-CoA. 2 Acetyl-CoA <=> CoA + Acetoacetyl-CoA (R00238, EC 2.3.1.16, 2.3.1.9). Catalysed by acetyl-CoA C-acetyltransferase: ABIS04_12400; acetyl-CoA acyltransferase: fadA, fadI, ABIS04_09275.

Citrate cycle (TCA cycle, Krebs cycle) (module M00009, complete in this genome):
(1) Acetyl-CoA + Oxaloacetate <=> Citrate. Citrate + CoA <=> Acetyl-CoA + H2O + Oxaloacetate (R00351, EC 2.3.3.1, 2.3.3.5). Catalysed by citrate synthase: ABIS04_11180; 2-methylcitrate synthase: prpC (ABIS04_10200).
(2) Citrate <=> Isocitrate. Citrate <=> cis-Aconitate + H2O (R01325, EC 4.2.1.3). Catalysed by aconitate hydratase 2 / 2-methylisocitrate dehydratase: acnB (ABIS04_18105); aconitate hydratase A / 2-methylisocitrate dehydratase: acnA (ABIS04_01010). Then: Isocitrate <=> cis-Aconitate + H2O (R01900, EC 4.2.1.3). Catalysed by aconitate hydratase 2 / 2-methylisocitrate dehydratase: acnB; aconitate hydratase A / 2-methylisocitrate dehydratase: acnA. Alternatively: Citrate <=> Isocitrate (R01324, EC 4.2.1.3). Catalysed by aconitate hydratase 2 / 2-methylisocitrate dehydratase: acnB; aconitate hydratase A / 2-methylisocitrate dehydratase: acnA.
(3) Isocitrate <=> 2-Oxoglutarate. Isocitrate + NADP+ <=> Oxalosuccinate + NADPH + H+ (R01899, EC 1.1.1.42). Catalysed by isocitrate dehydrogenase: ABIS04_10765. Then: Oxalosuccinate <=> 2-Oxoglutarate + CO2 (R00268, EC 1.1.1.42). Catalysed by isocitrate dehydrogenase: ABIS04_10765. Alternatively: Isocitrate + NADP+ <=> 2-Oxoglutarate + CO2 + NADPH + H+ (R00267, EC 1.1.1.42). Catalysed by isocitrate dehydrogenase: ABIS04_10765. Alternatively: Isocitrate + NAD+ <=> 2-Oxoglutarate + CO2 + NADH + H+ (R00709, EC 1.1.1.41). Catalysed by isocitrate dehydrogenase (NAD+): ABIS04_05600.
(4) 2-Oxoglutarate + Enzyme N6-(lipoyl)lysine => [Dihydrolipoyllysine-residue succinyltransferase] S-succinyldihydrolipoyllysine. 2-Oxoglutarate + Thiamin diphosphate <=> 3-Carboxy-1-hydroxypropyl-ThPP + CO2 (R00621, EC 1.2.4.2). Catalysed by 2-oxoglutarate dehydrogenase E1 component: sucA (ABIS04_11155). Then: 3-Carboxy-1-hydroxypropyl-ThPP + Enzyme N6-(lipoyl)lysine <=> [Dihydrolipoyllysine-residue succinyltransferase] S-succinyldihydrolipoyllysine + Thiamin diphosphate (R03316, EC 1.2.4.2). Catalysed by 2-oxoglutarate dehydrogenase E1 component: sucA. Alternatively: 2-Oxoglutarate + Enzyme N6-(lipoyl)lysine <=> [Dihydrolipoyllysine-residue succinyltransferase] S-succinyldihydrolipoyllysine + CO2 (R01700, EC 1.2.4.2). Catalysed by 2-oxoglutarate dehydrogenase E1 component: sucA.
(5) [Dihydrolipoyllysine-residue succinyltransferase] S-succinyldihydrolipoyllysine => Succinyl-CoA + Enzyme N6-(dihydrolipoyl)lysine. Succinyl-CoA + Enzyme N6-(dihydrolipoyl)lysine <=> CoA + [Dihydrolipoyllysine-residue succinyltransferase] S-succinyldihydrolipoyllysine (R02570, EC 2.3.1.61). Catalysed by 2-oxoglutarate dehydrogenase E2 component (dihydrolipoamide succinyltransferase): odhB (ABIS04_11150).
(6) Enzyme N6-(dihydrolipoyl)lysine <=> Enzyme N6-(lipoyl)lysine. Enzyme N6-(dihydrolipoyl)lysine + NAD+ <=> Enzyme N6-(lipoyl)lysine + NADH + H+ (R07618, EC 1.8.1.4). Catalysed by dihydrolipoyl dehydrogenase: lpdA (ABIS04_18125).
(7) Succinyl-CoA <=> Succinate. ATP + Succinate + CoA <=> ADP + Orthophosphate + Succinyl-CoA (R00405, EC 6.2.1.5). Catalysed by succinyl-CoA synthetase alpha subunit: sucD (ABIS04_11140); succinyl-CoA synthetase beta subunit: sucC (ABIS04_11145).
(8) Succinate <=> Fumarate. Quinone + Succinate <=> Hydroquinone + Fumarate (R02164, EC 1.3.5.1). Catalysed by succinate dehydrogenase flavoprotein subunit: ABIS04_02170; succinate dehydrogenase flavoprotein subunit: sdhA (ABIS04_11165); succinate dehydrogenase iron-sulfur subunit: ABIS04_11160; succinate dehydrogenase cytochrome b subunit: sdhC (ABIS04_11175); succinate dehydrogenase membrane anchor subunit: sdhD (ABIS04_11170); succinate dehydrogenase iron-sulfur subunit: ABIS04_02175; succinate dehydrogenase subunit C: ABIS04_02165.
(9) Fumarate <=> (S)-Malate. (S)-Malate <=> Fumarate + H2O (R01082, EC 4.2.1.2). Catalysed by fumarate hydratase, class I: ABIS04_08780; fumarate hydratase, class II: ABIS04_01005.
(10) (S)-Malate <=> Oxaloacetate. (S)-Malate + NAD+ <=> Oxaloacetate + NADH + H+ (R00342, EC 1.1.1.37). Catalysed by malate dehydrogenase: mdh (ABIS04_03390).

Tetrahydrofolate biosynthesis, GTP => THF (module M00126, complete in this genome):
(1) GTP <=> Formamidopyrimidine nucleoside triphosphate. GTP + H2O <=> Formamidopyrimidine nucleoside triphosphate (R00428, EC 3.5.4.16). Catalysed by GTP cyclohydrolase IA: folE (ABIS04_00465), folE (ABIS04_03410).
(2) Formamidopyrimidine nucleoside triphosphate <=> 2,5-Diaminopyrimidine nucleoside triphosphate. Formamidopyrimidine nucleoside triphosphate + H2O <=> 2,5-Diaminopyrimidine nucleoside triphosphate + Formate (R05046, EC 3.5.4.16). Catalysed by GTP cyclohydrolase IA: folE.
(3) 2,5-Diaminopyrimidine nucleoside triphosphate <=> 2,5-Diamino-6-(5'-triphosphoryl-3',4'-trihydroxy-2'-oxopentyl)-amino-4-oxopyrimidine (R05048, EC 3.5.4.16). Catalysed by GTP cyclohydrolase IA: folE.
(4) 2,5-Diamino-6-(5'-triphosphoryl-3',4'-trihydroxy-2'-oxopentyl)-amino-4-oxopyrimidine <=> 7,8-Dihydroneopterin 3'-triphosphate. 7,8-Dihydroneopterin 3'-triphosphate + H2O <=> 2,5-Diamino-6-(5'-triphosphoryl-3',4'-trihydroxy-2'-oxopentyl)-amino-4-oxopyrimidine (R04639, EC 3.5.4.16). Catalysed by GTP cyclohydrolase IA: folE.
(5) 7,8-Dihydroneopterin 3'-triphosphate <=> Dihydroneopterin phosphate. Reaction R04638. No gene is listed for this step.
(6) Dihydroneopterin phosphate <=> 7,8-Dihydroneopterin. Reaction R04621. No gene is listed for this step.
Alternative to steps 5-6: 7,8-Dihydroneopterin 3'-triphosphate <=> 7,8-Dihydroneopterin. 7,8-Dihydroneopterin 3'-triphosphate + 3 H2O <=> 7,8-Dihydroneopterin + 3 Orthophosphate (R04620, EC 3.1.3.1). Catalysed by alkaline phosphatase: ABIS04_02590, ABIS04_06790, ABIS04_06795.
(7) 7,8-Dihydroneopterin <=> 6-(Hydroxymethyl)-7,8-dihydropterin. 7,8-Dihydroneopterin <=> Glycolaldehyde + 6-(Hydroxymethyl)-7,8-dihydropterin (R03504, EC 4.1.2.25). Catalysed by 7,8-dihydroneopterin aldolase/epimerase/oxygenase: folB (ABIS04_04555).
(8) 6-(Hydroxymethyl)-7,8-dihydropterin <=> 6-Hydroxymethyl-7,8-dihydropterin diphosphate. ATP + 6-(Hydroxymethyl)-7,8-dihydropterin <=> AMP + 6-Hydroxymethyl-7,8-dihydropterin diphosphate (R03503, EC 2.7.6.3). Catalysed by 2-amino-4-hydroxy-6-hydroxymethyldihydropteridine diphosphokinase: folK (ABIS04_04560), folK (ABIS04_15855).
(9) From the product of step 7: 6-(Hydroxymethyl)-7,8-dihydropterin <=> Dihydropteroate. 6-(Hydroxymethyl)-7,8-dihydropterin + 4-Aminobenzoate <=> Dihydropteroate + H2O (R03066, EC 2.5.1.15). Catalysed by dihydropteroate synthase: folP (ABIS04_14270).
(10) From the product of step 8: 6-Hydroxymethyl-7,8-dihydropterin diphosphate <=> Dihydropteroate. 6-Hydroxymethyl-7,8-dihydropterin diphosphate + 4-Aminobenzoate <=> Diphosphate + Dihydropteroate (R03067, EC 2.5.1.15). Catalysed by dihydropteroate synthase: folP.
(11) Dihydropteroate <=> Dihydrofolate. ATP + Dihydropteroate + L-Glutamate <=> ADP + Orthophosphate + Dihydrofolate (R02237, EC 6.3.2.12, 6.3.2.17). Catalysed by dihydrofolate synthase / folylpolyglutamate synthase: folC (ABIS04_12095).
(12) Dihydrofolate <=> Tetrahydrofolate. Tetrahydrofolate + NAD+ <=> Dihydrofolate + NADH + H+ (R00936, EC 1.5.1.3). Catalysed by dihydrofolate reductase: folA (ABIS04_04120); dihydromonapterin reductase / dihydrofolate reductase: folM (ABIS04_03415). Alternatively: Tetrahydrofolate + NADP+ <=> Dihydrofolate + NADPH + H+ (R00939, EC 1.5.1.3). Catalysed by dihydrofolate reductase: folA; dihydromonapterin reductase / dihydrofolate reductase: folM.

De novo purine biosynthesis, PRPP + glutamine => IMP (module M00048, complete in this genome):
(1) 5-Phospho-alpha-D-ribose 1-diphosphate + L-Glutamine <=> 5-Phosphoribosylamine. 5-Phosphoribosylamine + Diphosphate + L-Glutamate <=> L-Glutamine + 5-Phospho-alpha-D-ribose 1-diphosphate + H2O (R01072, EC 2.4.2.14). Catalysed by amidophosphoribosyltransferase: purF (ABIS04_12080).
(2) 5-Phosphoribosylamine <=> 5'-Phosphoribosylglycinamide. ATP + 5-Phosphoribosylamine + Glycine <=> ADP + Orthophosphate + 5'-Phosphoribosylglycinamide (R04144, EC 6.3.4.13). Catalysed by phosphoribosylamine---glycine ligase: purD (ABIS04_02360).
(3) 5'-Phosphoribosylglycinamide <=> 5'-Phosphoribosyl-N-formylglycinamide. 10-Formyltetrahydrofolate + 5'-Phosphoribosylglycinamide <=> Tetrahydrofolate + 5'-Phosphoribosyl-N-formylglycinamide (R04325, EC 2.1.2.2). Catalysed by phosphoribosylglycinamide formyltransferase 1: purN (ABIS04_11760). Alternatively: Formate + ATP + 5'-Phosphoribosylglycinamide <=> ADP + Orthophosphate + 5'-Phosphoribosyl-N-formylglycinamide (R06974, EC 6.3.1.21). Catalysed by phosphoribosylglycinamide formyltransferase 2: purT (ABIS04_04190).
(4) 5'-Phosphoribosyl-N-formylglycinamide <=> 2-(Formamido)-N1-(5'-phosphoribosyl)acetamidine. ATP + 5'-Phosphoribosyl-N-formylglycinamide + L-Glutamine + H2O <=> ADP + Orthophosphate + 2-(Formamido)-N1-(5'-phosphoribosyl)acetamidine + L-Glutamate (R04463, EC 6.3.5.3). Catalysed by phosphoribosylformylglycinamidine synthase: purL (ABIS04_13495).
(5) 2-(Formamido)-N1-(5'-phosphoribosyl)acetamidine <=> Aminoimidazole ribotide. ATP + 2-(Formamido)-N1-(5'-phosphoribosyl)acetamidine <=> ADP + Orthophosphate + Aminoimidazole ribotide (R04208, EC 6.3.3.1). Catalysed by phosphoribosylformylglycinamidine cyclo-ligase: purM (ABIS04_11755).
(6) Aminoimidazole ribotide <=> 5-Carboxyamino-1-(5-phospho-D-ribosyl)imidazole. ATP + Aminoimidazole ribotide + HCO3- <=> ADP + Orthophosphate + 5-Carboxyamino-1-(5-phospho-D-ribosyl)imidazole (R07404, EC 6.3.4.18). Catalysed by 5-(carboxyamino)imidazole ribonucleotide synthase: purK (ABIS04_13805).
(7) 5-Carboxyamino-1-(5-phospho-D-ribosyl)imidazole <=> 1-(5-Phospho-D-ribosyl)-5-amino-4-imidazolecarboxylate (R07405, EC 5.4.99.18). Catalysed by 5-(carboxyamino)imidazole ribonucleotide mutase: purE (ABIS04_13800).
(8) 1-(5-Phospho-D-ribosyl)-5-amino-4-imidazolecarboxylate <=> 1-(5'-Phosphoribosyl)-5-amino-4-(N-succinocarboxamide)-imidazole. ATP + 1-(5-Phospho-D-ribosyl)-5-amino-4-imidazolecarboxylate + L-Aspartate <=> ADP + Orthophosphate + 1-(5'-Phosphoribosyl)-5-amino-4-(N-succinocarboxamide)-imidazole (R04591, EC 6.3.2.6). Catalysed by phosphoribosylaminoimidazole-succinocarboxamide synthase: ABIS04_17820.
(9) 1-(5'-Phosphoribosyl)-5-amino-4-(N-succinocarboxamide)-imidazole <=> 1-(5'-Phosphoribosyl)-5-amino-4-imidazolecarboxamide. 1-(5'-Phosphoribosyl)-5-amino-4-(N-succinocarboxamide)-imidazole <=> Fumarate + 1-(5'-Phosphoribosyl)-5-amino-4-imidazolecarboxamide (R04559, EC 4.3.2.2). Catalysed by adenylosuccinate lyase: purB (ABIS04_10790).
(10) 1-(5'-Phosphoribosyl)-5-amino-4-imidazolecarboxamide <=> 1-(5'-Phosphoribosyl)-5-formamido-4-imidazolecarboxamide. 10-Formyltetrahydrofolate + 1-(5'-Phosphoribosyl)-5-amino-4-imidazolecarboxamide <=> Tetrahydrofolate + 1-(5'-Phosphoribosyl)-5-formamido-4-imidazolecarboxamide (R04560, EC 2.1.2.3). Catalysed by phosphoribosylaminoimidazolecarboxamide formyltransferase / IMP cyclohydrolase: purH (ABIS04_02365).
(11) 1-(5'-Phosphoribosyl)-5-formamido-4-imidazolecarboxamide <=> IMP. IMP + H2O <=> 1-(5'-Phosphoribosyl)-5-formamido-4-imidazolecarboxamide (R01127, EC 3.5.4.10). Catalysed by phosphoribosylaminoimidazolecarboxamide formyltransferase / IMP cyclohydrolase: purH.

Pentose phosphate pathway (Pentose phosphate cycle) (module M00004, complete in this genome):
(1) beta-D-Glucose 6-phosphate <=> D-Glucono-1,5-lactone 6-phosphate. beta-D-Glucose 6-phosphate + NADP+ <=> D-Glucono-1,5-lactone 6-phosphate + NADPH + H+ (R02736, EC 1.1.1.363, 1.1.1.49). Catalysed by glucose-6-phosphate 1-dehydrogenase: zwf (ABIS04_10025). Alternatively: beta-D-Glucose 6-phosphate + NAD+ <=> D-Glucono-1,5-lactone 6-phosphate + NADH + H+ (R10907, EC 1.1.1.363). Catalysed by glucose-6-phosphate 1-dehydrogenase: zwf.
(2) D-Glucono-1,5-lactone 6-phosphate <=> 6-Phospho-D-gluconate. D-Glucono-1,5-lactone 6-phosphate + H2O <=> 6-Phospho-D-gluconate (R02035, EC 3.1.1.31). Catalysed by 6-phosphogluconolactonase: pgl (ABIS04_10020).
